# Glycine, serine and threonine metabolism - Mucilaginibacter sp. KACC 22773
KEGG pathway muk00260
Organism: Mucilaginibacter sp. KACC 22773 (Prokaryotes > Bacteria > Bacteroidota > Mucilaginibacter)
Genes are placed on KEGG's reference pathway by orthology. The organism may not use every step.
Only part of this genome's gene assignments is listed here.
Class: Metabolism > Amino acid metabolism

Glycine cleavage system (module M00621, partly present)
1. Glycine + Lipoylprotein => [Protein]-S8-aminomethyldihydrolipoyllysine + CO2. Reaction R03425.
2. [Protein]-S8-aminomethyldihydrolipoyllysine + Tetrahydrofolate <=> Dihydrolipoylprotein + 5,10-Methylenetetrahydrofolate + Ammonia (R04125, EC 2.1.2.10). Catalysed by glycine cleavage system T protein (aminomethyltransferase): gcvT (PQ469_28955).
3. Dihydrolipoylprotein => Lipoylprotein. Dihydrolipoylprotein + NAD+ <=> Lipoylprotein + NADH + H+ (R03815, EC 1.8.1.4). Catalysed by dihydrolipoyl dehydrogenase: lpdA (PQ469_02815), lpdA (PQ469_19555).
4. From the substrate of step 2: Glycine + Tetrahydrofolate => Ammonia + 5,10-Methylenetetrahydrofolate. Glycine + Tetrahydrofolate + NAD+ <=> 5,10-Methylenetetrahydrofolate + Ammonia + CO2 + NADH + H+ (R01221, EC 1.4.1.27). Catalysed by dihydrolipoyl dehydrogenase: lpdA; glycine cleavage system T protein (aminomethyltransferase): gcvT.

Further reactions
L-Serine => Pyruvate. L-Serine <=> Pyruvate + Ammonia (R00220, EC 4.3.1.19). Catalysed by threonine dehydratase: ilvA (PQ469_04225).
L-Threonine => 2-Oxobutanoate. L-Threonine <=> 2-Oxobutanoate + Ammonia (R00996, EC 4.3.1.19). Catalysed by threonine dehydratase: ilvA.
